Fatty acid synthesis in an organism or community that the file does not name
Subsystem of SRR9220267.asm1 (Gibbons-Lab/2021_microbiome_course_data), a genome-scale metabolic model of an organism or community that the file does not name. It holds 4 reactions and 7 genes.
The model file names no subsystems; reactions are grouped by the subsystem or pathway that their identifiers have in BiGG, VMH, KEGG or MetaCyc, so a group may be only a fragment of its pathway.

1. Fatty acid biosynthesis (n-C14:1)
   Dodecanoyl-ACP (n-C12:0ACP) + 2 H+ + Malonyl-[acyl-carrier protein] + NADPH => Acyl carrier protein + CO2 + H2O + NADP+ + Cis-tetradec-7-enoyl-[acyl-carrier protein] (n-C14:1)  (cytosol)
   Genes: (k141_243_50 and k141_243_53 and k141_32_46) or (k141_243_50 and k141_243_52 and k141_243_53 and k141_32_46)

2. B-ketoacyl synthetase (octadecanoate), EC 2.3.1.41
   Acetyl-CoA + 23 H+ + 8 Malonyl CoA + 16 NADPH => 8 CO2 + 9 CoA + 7 H2O + 16 NADP+ + Octadecanoate (n-C18:0)  (cytosol)
   Genes: (k141_243_50 and k141_243_52 and k141_243_53 and k141_243_54 and k141_268_35) or (k141_243_50 and k141_243_52 and k141_243_53 and k141_243_54 and k141_253_78 and k141_32_46)

3. B-ketoacyl synthetase (n-C18:1)
   Acetyl-CoA + 22 H+ + 8 Malonyl CoA + 15 NADPH => 8 CO2 + 9 CoA + 7 H2O + 15 NADP+ + Octadecenoate (n-C18:1)  (cytosol)
   Genes: (k141_243_50 and k141_243_52 and k141_243_53 and k141_243_54 and k141_268_35) or (k141_243_50 and k141_243_52 and k141_243_53 and k141_243_54 and k141_253_78 and k141_32_46)

4. B-ketoacyl synthetase (n-C16:1)
   Acetyl-CoA + 19 H+ + 7 Malonyl CoA + 13 NADPH => 7 CO2 + 8 CoA + 6 H2O + Hexadecenoate (n-C16:1) + 13 NADP+  (cytosol)
   Genes: (k141_243_50 and k141_243_52 and k141_243_53 and k141_243_54 and k141_268_35) or (k141_243_50 and k141_243_52 and k141_243_53 and k141_243_54 and k141_253_78 and k141_32_46)